Fatty Acid Degradation in an organism or community that the file does not name
Subsystem of iIS312_Amastigote_20260219_4274 (ranaabarghout/kinGEMs), a genome-scale metabolic model of an organism or community that the file does not name. It holds 14 reactions and 10 genes.
The model file names no subsystems; reactions are grouped by the subsystem or pathway that their identifiers have in BiGG, VMH, KEGG or MetaCyc, so a group may be only a fragment of its pathway.

- Acetoacetyl-CoA + H+ + NADH → S 3 Hydroxybutyryl CoA + NAD+ in the mitochondria. 3-hydroxyacyl-CoA dehydrogenase (acetoacetyl-CoA), encoded by TCDM_04758.
- FAD + Palmitoyl-CoA (n-C16:0CoA) → FADH2 + Trans-Hexadec-2-enoyl-CoA in the mitochondria. Acyl-CoA dehydrogenase (16:0), encoded by TCDM_06407 or TCDM_14107.
- FAD + Tetradecanoyl-CoA (n-C14:0CoA) → FADH2 + Trans Tetradec 2 enoyl CoA in the mitochondria. Tetradecanoyl-CoA dehydrogenase, encoded by TCDM_06407 or TCDM_14107.
- Dodecanoyl CoA n C120CoA + FAD → Trans Dodec 2 enoyl CoA + FADH2 in the mitochondria. Dodecanoyl-CoA dehydrogenase, encoded by TCDM_06407 or TCDM_14107.
- Decanoyl CoA + FAD → Trans Dec 2 enoyl CoA + FADH2 in the mitochondria. Decanoyl-CoA dehydrogenase, encoded by TCDM_06407 or TCDM_14107.
- FAD + Octanoyl-CoA (n-C8:0CoA) → FADH2 + Trans Oct 2 enoyl CoA in the mitochondria. Octanoyl-CoA dehydrogenase, encoded by TCDM_06407 or TCDM_14107.
- FAD + Hexanoyl-CoA (n-C6:0CoA) → FADH2 + Trans Hex 2 enoyl CoA in the mitochondria. Hexanoyl-CoA dehydrogenase, encoded by TCDM_06407 or TCDM_14107.
- Butanoyl-CoA + FAD → Trans But 2 enoyl CoA + FADH2 in the mitochondria. Butyryl-CoA dehydrogenase, encoded by TCDM_06407 or TCDM_14107.
- ATP C10H12N5O13P3 + CoA + Gamma linolenic acid 183 → AMP C10H12N5O7P + Gamma Linoyl CoA n C1836 9 12CoA + Diphosphate in the cytosol. Fatty-acid--CoA ligase (gamla), encoded by TCDM_06202 or TCDM_06206 or TCDM_06208 or TCDM_06209 or TCDM_07463 or TCDM_07762 or TCDM_11993.
- Alpha linolenic acid 183 + ATP C10H12N5O13P3 + CoA → Alpha Linoyl CoA n C1839 12 15CoA + AMP C10H12N5O7P + Diphosphate in the cytosol. Fatty-acid--CoA ligase (alpla), encoded by TCDM_06202 or TCDM_06206 or TCDM_06208 or TCDM_06209 or TCDM_07463 or TCDM_07762 or TCDM_11993.
- ATP C10H12N5O13P3 + CoA + Tetradecanoate (n-C14:0) → AMP C10H12N5O7P + Diphosphate + Tetradecanoyl-CoA (n-C14:0CoA) in the cytosol. Fatty acid  CoA ligase  tetradecanoate, encoded by TCDM_06202 or TCDM_06206 or TCDM_06208 or TCDM_06209 or TCDM_07463 or TCDM_07762 or TCDM_11993.
- ATP C10H12N5O13P3 + CoA + Octadecanoate (n-C18:0) → AMP C10H12N5O7P + Diphosphate + Stearyl CoA n C180CoA in the cytosol. Fatty acid  CoA ligase  octadecanoate (EC 6.2.1.3), encoded by TCDM_06202 or TCDM_06206 or TCDM_06208 or TCDM_06209 or TCDM_07463 or TCDM_07762 or TCDM_11993.
- ATP C10H12N5O13P3 + CoA + Octadecenoate (n-C18:1) → AMP C10H12N5O7P + Oleoyl CoA n C1819CoA + Diphosphate in the cytosol. Fatty-acid--CoA ligase (octadecenoate), encoded by TCDM_06202 or TCDM_06206 or TCDM_06208 or TCDM_06209 or TCDM_07463 or TCDM_07762 or TCDM_11993.
- ATP C10H12N5O13P3 + CoA + Octadecadienoate n C182 → AMP C10H12N5O7P + Linoleoyl CoA n C1829 12CoA + Diphosphate in the cytosol. Fatty-acid--CoA ligase (octadecynoate), encoded by TCDM_06202 or TCDM_06206 or TCDM_06208 or TCDM_06209 or TCDM_07463 or TCDM_07762 or TCDM_11993.

Genes: TCDM_04758, TCDM_06407, TCDM_14107, TCDM_06202, TCDM_06206, TCDM_06208, TCDM_06209, TCDM_07463, TCDM_07762, TCDM_11993